Riboflavin metabolism in an organism or community that the file does not name
Subsystem of SRR9220579.asm1 (Gibbons-Lab/2021_microbiome_course_data), a genome-scale metabolic model of an organism or community that the file does not name. It holds 3 reactions and 7 genes.
The model file names no subsystems; reactions are grouped by the subsystem or pathway that their identifiers have in BiGG, VMH, KEGG or MetaCyc, so a group may be only a fragment of its pathway.

1. Acid phosphatase (FMN) (ACP1_FMN), EC 3.1.3.102, 3.1.3.2
   FMN C17H19N4O9P + H2O → Phosphate + Riboflavin C17H20N4O6  (cytosol)
   Genes: k141_1032_5 or k141_1205_15 or k141_548_46 or k141_918_33

2. GTP cyclohydrolase II (GTPCII)
   GTP + 3 H2O → 2 5 Diamino 6 hydroxy 4 5 phosphoribosylamino pyrimidine + Formate + 2 H+ + Diphosphate  (cytosol)
   Genes: k141_297_32 or k141_97_14

3. Diaminohydroxyphosphoribosylaminopyrimidine deaminase (DHPPDA)
   2 5 Diamino 6 hydroxy 4 5 phosphoribosylamino pyrimidine + H2O + H+ → 5-Amino-6-(5'-phosphoribosylamino)uracil + Ammonium  (cytosol)
   Genes: k141_784_33